455434.6 (emmamglass/Bacterial_Pathogens_GENRE_Database): Glycine, serine and threonine metabolism
Organism: Treponema pallidum subsp. pallidum SS14
6 reactions and 5 genes.
The model file names no subsystems; reactions are grouped by the subsystem or pathway that their identifiers have in BiGG, VMH, KEGG or MetaCyc, so a group may be only a fragment of its pathway.
Identifiers like kst:KSMBR1_4022 are KEGG genes, often of other species, which seem to stand in for this genome's matching genes.

1. L-O-Phosphoserine phosphohydrolase (rxn30983_c), EC 3.1.3.3
   phosphoserine + H2O -> L-Serine + Phosphate  (cytosol)
   Genes: kst:KSMBR1_4022

2. 5,10-Methylenetetrahydrofolate:glycine hydroxymethyltransferase (rxn38130_c), EC 2.1.2.1
   L-Serine + Tetrahydrofolate <-> H2O + Glycine + 5-10-Methylenetetrahydrofolate  (cytosol)
   Genes: fnc:HMPREF0946_01282 or tpw:TPANIC_0329

3. L-Threonine Acetaldehyde-Lyase (Glycine-Forming) (rxn00541_c), EC 4.1.2.5
   L-Threonine <-> Glycine + Acetaldehyde  (cytosol)

4. L-Serine Hydro-Lyase (Adding Hydrogen Sulfide, L-Cysteine-Forming) (rxn05909_c), EC 4.2.1.22
   L-Serine + H+ + H2S <-> H2O + L-Cysteine  (cytosol)

5. Creatine amidinohydrolase (rxn01142_c), EC 3.5.3.3
   Creatine + H2O -> Urea + Sarcosine  (cytosol)
   Genes: cter:A606_03785

6. Aspartate-Semialdehyde Dehydrogenase (rxn33374_c), EC 1.2.1.11
   4-Phospho-L-aspartate + NADPH + H+ <-> L-Aspartate4-semialdehyde + NADP + Phosphate  (cytosol)
   Genes: kci:CKCE_0405